Cardiolipin Biosynthesis CL(11:0/i-19:0/20:0/23:0) (SMP0263100)

Organism: Mus musculus
Category: Metabolite Pathway / Metabolic

Summary:
Cardiolipin (CL) is an important component of the inner mitochondrial membrane where it constitutes about 20% of the total lipid composition. It is essential for the optimal function of numerous enzymes that are involved in mitochondrial energy metabolism (Wikipedia). Cardiolipin biosynthesis occurs mainly in the mitochondria, but there also exists an alternative synthesis route for CDP-diacylglycerol that takes place in the endoplasmic reticulum. This second route may supplement this pathway. All membrane-localized enzymes are coloured dark green in the image. First, dihydroxyacetone phosphate (or glycerone phosphate) from glycolysis is used by the cytosolic enzyme glycerol-3-phosphate dehydrogenase [NAD(+)] to synthesize sn-glycerol 3-phosphate. Second, the mitochondrial outer membrane enzyme glycerol-3-phosphate acyltransferase esterifies an acyl-group to the sn-1 position of sn-glycerol 3-phosphate to form 1-acyl-sn-glycerol 3-phosphate (lysophosphatidic acid or LPA). Third, the enzyme 1-acyl-sn-glycerol-3-phosphate acyltransferase converts LPA into phosphatidic acid (PA or 1,2-diacyl-sn-glycerol 3-phosphate) by esterifying an acyl-group to the sn-2 position of the glycerol backbone. PA is then transferred to the inner mitochondrial membrane to continue cardiolipin synthesis. Fourth, magnesium-dependent phosphatidate cytidylyltransferase catalyzes the conversion of PA into CDP-diacylglycerol. Fifth, CDP-diacylglycerol--glycerol-3-phosphate 3-phosphatidyltransferase synthesizes phosphatidylglycerophosphate (PGP). Sixth, phosphatidylglycerophosphatase and protein-tyrosine phosphatase dephosphorylates PGP to form phosphatidylglycerol (PG). Last, cardiolipin synthase catalyzes the synthesis of cardiolipin by transferring a phosphatidyl group from a second CDP-diacylglycerol to PG. It requires a divalent metal cation cofactor.

References:
PMID 3027100, PMID 3755721, PMID 3015943, PMID 1721057, PMID 16682971, PMID 16141072